A KEGG organism pathway
Organism: Curtobacterium sp. YC1 (Prokaryotes > Bacteria > Actinomycetota > Curtobacterium)
Derived from the reference map by orthology, which does not show that the pathway is active here.
Only part of this genome's gene assignments is listed here.

Reaction sequence 1 (genes listed for only part of it):
Step 1: D-Fructose 6-phosphate => D-Glucosamine 6-phosphate. L-Glutamine + D-Fructose 6-phosphate <=> L-Glutamate + D-Glucosamine 6-phosphate (R00768, EC 2.6.1.16). Catalysed by glutamine---fructose-6-phosphate transaminase (isomerizing): glmS (I8920_09265), glmS (I8920_14430).
Step 2: D-Glucosamine 6-phosphate <=> alpha-D-Glucosamine 1-phosphate. Reaction R02060.
Step 3: alpha-D-Glucosamine 1-phosphate => N-Acetyl-alpha-D-glucosamine 1-phosphate. Acetyl-CoA + alpha-D-Glucosamine 1-phosphate <=> CoA + N-Acetyl-alpha-D-glucosamine 1-phosphate (R05332, EC 2.3.1.157). Catalysed by bifunctional UDP-N-acetylglucosamine pyrophosphorylase / glucosamine-1-phosphate N-acetyltransferase: glmU (I8920_03540).
Step 4: N-Acetyl-alpha-D-glucosamine 1-phosphate => UDP-N-acetyl-alpha-D-glucosamine. UTP + N-Acetyl-alpha-D-glucosamine 1-phosphate <=> Diphosphate + UDP-N-acetyl-alpha-D-glucosamine (R00416, EC 2.7.7.23). Catalysed by bifunctional UDP-N-acetylglucosamine pyrophosphorylase / glucosamine-1-phosphate N-acetyltransferase: glmU.

Reaction sequence 2:
Step 1: alpha-D-Galactose => alpha-D-Galactose 1-phosphate. ATP + alpha-D-Galactose <=> ADP + alpha-D-Galactose 1-phosphate (R01092, EC 2.7.1.6). Catalysed by galactokinase: galK (I8920_13950).
Step 2: alpha-D-Galactose 1-phosphate <=> UDP-alpha-D-galactose. UDP-glucose + alpha-D-Galactose 1-phosphate <=> D-Glucose 1-phosphate + UDP-alpha-D-galactose (R00955, EC 2.7.7.12). Catalysed by UDPglucose--hexose-1-phosphate uridylyltransferase: galT (I8920_13945).

Reaction sequence 3 (genes listed for only part of it):
Step 1: D-Fructose 6-phosphate <=> D-Mannose 6-phosphate. D-Mannose 6-phosphate <=> D-Fructose 6-phosphate (R00772, EC 5.3.1.8). Catalysed by mannose-6-phosphate isomerase: manA (I8920_10125).
Step 2: D-Mannose 6-phosphate <=> D-Mannose 1-phosphate. Reaction R01818.
Step 3: D-Mannose 1-phosphate <=> GDP-mannose. GTP + D-Mannose 1-phosphate <=> Diphosphate + GDP-mannose (R00885, EC 2.7.7.13). Catalysed by mannose-1-phosphate guanylyltransferase: I8920_10440.

Further reactions:
  D-Glucose 1-phosphate <=> UDP-glucose. UTP + D-Glucose 1-phosphate <=> Diphosphate + UDP-glucose (R00289, EC 2.7.7.9). Catalysed by UTP--glucose-1-phosphate uridylyltransferase: galU (I8920_13415).
  UDP-glucose <=> UDP-alpha-D-galactose (R00291, EC 5.1.3.2). Catalysed by UDP-glucose 4-epimerase: galE (I8920_02150), galE (I8920_10120).
  D-Glucosamine 6-phosphate => D-Fructose 6-phosphate. D-Glucosamine 6-phosphate + H2O <=> D-Fructose 6-phosphate + Ammonia (R00765, EC 3.5.99.6). Catalysed by glucosamine-6-phosphate deaminase: nagB (I8920_14035).
  alpha-D-Glucose 6-phosphate <=> beta-D-Fructose 6-phosphate (R02740, EC 5.3.1.9). Catalysed by glucose-6-phosphate isomerase: pgi (I8920_12685).
  alpha-D-Glucose 6-phosphate <=> D-Fructose 6-phosphate (R13199, EC 5.3.1.9). Catalysed by glucose-6-phosphate isomerase: pgi.
  D-Glucose 1-phosphate <=> ADP-glucose. ATP + D-Glucose 1-phosphate <=> Diphosphate + ADP-glucose (R00948, EC 2.7.7.27). Catalysed by glucose-1-phosphate adenylyltransferase: glgC (I8920_08230).
  D-Glucose 1-phosphate => dTDP-glucose. dTTP + D-Glucose 1-phosphate <=> Diphosphate + dTDP-glucose (R02328, EC 2.7.7.24). Catalysed by glucose-1-phosphate thymidylyltransferase: rfbA (I8920_10210).

The pathway described above: Amino sugar and nucleotide sugar metabolism - Curtobacterium sp. YC1
KEGG pathway cuy00520
Class: Metabolism > Glycan biosynthesis and metabolism

Modules complete in this genome:
  UDP-Glc biosynthesis, Glc => UDP-Glc (M00549)
  UDP-Gal biosynthesis, Gal => UDP-Gal (M00554)
  UDP-GlcNAc biosynthesis, prokaryotes, Fru-6P => UDP-GlcNAc (M00909)
  UDP-MurNAc biosynthesis, Fru-6P => UDP-MurNAc (M00995)
  GDP-Man biosynthesis, Fru-6P => GDP-Man (M01000)
